A KEGG organism pathway
Organism: Pseudomonas chlororaphis PCL1606 (Prokaryotes > Bacteria > other Gammaproteobacteria > Pseudomonas)
Genes are placed on KEGG's reference pathway by orthology. The organism may not use every step.
Only part of this genome's gene assignments is listed here.

Reaction sequence 1:
1. Pyruvate + Thiamin diphosphate => 2-(alpha-Hydroxyethyl)thiamine diphosphate. Pyruvate + Thiamin diphosphate <=> 2-(alpha-Hydroxyethyl)thiamine diphosphate + CO2 (R00014, EC 1.2.4.1). Catalysed by pyruvate dehydrogenase E1 component: PCL1606_55830.
2. 2-(alpha-Hydroxyethyl)thiamine diphosphate + Enzyme N6-(lipoyl)lysine <=> [Dihydrolipoyllysine-residue acetyltransferase] S-acetyldihydrolipoyllysine + Thiamin diphosphate (R03270, EC 1.2.4.1). Catalysed by pyruvate dehydrogenase E1 component: PCL1606_55830.
3. [Dihydrolipoyllysine-residue acetyltransferase] S-acetyldihydrolipoyllysine <=> Acetyl-CoA + Enzyme N6-(dihydrolipoyl)lysine. Acetyl-CoA + Enzyme N6-(dihydrolipoyl)lysine <=> CoA + [Dihydrolipoyllysine-residue acetyltransferase] S-acetyldihydrolipoyllysine (R02569, EC 2.3.1.12). Catalysed by pyruvate dehydrogenase E2 component (dihydrolipoyllysine-residue acetyltransferase): PCL1606_55850.
* Alternative to steps 1-3: Pyruvate => Acetyl-CoA. Pyruvate + CoA + NAD+ <=> Acetyl-CoA + CO2 + NADH + H+ (R00209, EC 1.2.1.104). Catalysed by pyruvate dehydrogenase E1 component: PCL1606_55830; dihydrolipoyl dehydrogenase: PCL1606_00200, PCL1606_36770, PCL1606_43770; pyruvate dehydrogenase E2 component (dihydrolipoyllysine-residue acetyltransferase): PCL1606_55850.
4. Enzyme N6-(dihydrolipoyl)lysine <=> Enzyme N6-(lipoyl)lysine. Enzyme N6-(dihydrolipoyl)lysine + NAD+ <=> Enzyme N6-(lipoyl)lysine + NADH + H+ (R07618, EC 1.8.1.4). Catalysed by dihydrolipoyl dehydrogenase: PCL1606_00200, PCL1606_36770, PCL1606_43770.

Reaction sequence 2 (genes listed for only part of it):
1. Phosphoenolpyruvate => Oxaloacetate. Orthophosphate + Oxaloacetate <=> H2O + Phosphoenolpyruvate + CO2 (R00345, EC 4.1.1.31). Catalysed by phosphoenolpyruvate carboxylase: PCL1606_49560.
2. Oxaloacetate <=> (S)-Malate. Reaction R00343.
3. (S)-Malate <=> Pyruvate + CO2. (S)-Malate + NADP+ <=> Pyruvate + CO2 + NADPH + H+ (R00216, EC 1.1.1.40). Catalysed by malate dehydrogenase (oxaloacetate-decarboxylating)(NADP+): PCL1606_56410.
4. Pyruvate <=> Phosphoenolpyruvate. Reaction R00206.

Further reactions:
* Acetyl-CoA <=> Acetyl phosphate. Acetyl-CoA + Orthophosphate <=> CoA + Acetyl phosphate (R00230, EC 2.3.1.8). Catalysed by phosphate acetyltransferase: PCL1606_51550.
* Pyruvate <=> Phosphoenolpyruvate. ATP + Pyruvate + H2O <=> AMP + Phosphoenolpyruvate + Orthophosphate (R00199, EC 2.7.9.2). Catalysed by pyruvate, water dikinase: PCL1606_41710.
* Phosphoenolpyruvate => Pyruvate. ATP + Pyruvate <=> ADP + Phosphoenolpyruvate (R00200, EC 2.7.1.40). Catalysed by pyruvate kinase: PCL1606_14590, PCL1606_44110.
* Acetate <=> Acetyl-CoA. ATP + Acetate + CoA <=> ADP + Acetyl-CoA + Orthophosphate (R00229, EC 6.2.1.13). Catalysed by acetate---CoA ligase (ADP-forming): PCL1606_34620.
* Acetate <=> Acetyl adenylate. ATP + Acetate <=> Diphosphate + Acetyl adenylate (R00316, EC 6.2.1.1). Catalysed by acetyl-CoA synthetase: PCL1606_09880, PCL1606_16590, PCL1606_30950.
* Acetyl adenylate <=> Acetyl-CoA. Acetyl adenylate + CoA <=> AMP + Acetyl-CoA (R00236, EC 6.2.1.1). Catalysed by acetyl-CoA synthetase: PCL1606_09880, PCL1606_16590, PCL1606_30950.
* Acetyl-CoA => Acetoacetyl-CoA. 2 Acetyl-CoA <=> CoA + Acetoacetyl-CoA (R00238, EC 2.3.1.9). Catalysed by acetyl-CoA C-acetyltransferase: PCL1606_09860, PCL1606_25850, PCL1606_29660, PCL1606_30920, PCL1606_38370, PCL1606_42000, PCL1606_53850.
* Acetyl-CoA => (S)-Malate. (S)-Malate + CoA <=> Acetyl-CoA + H2O + Glyoxylate (R00472, EC 2.3.3.9). Catalysed by malate synthase: PCL1606_05580.
* Pyruvate => Oxaloacetate. ATP + Pyruvate + HCO3- <=> ADP + Orthophosphate + Oxaloacetate (R00344, EC 6.4.1.1). Catalysed by pyruvate carboxylase subunit A: PCL1606_00610; pyruvate carboxylase subunit B: PCL1606_00620.
* Oxaloacetate => Pyruvate. Oxaloacetate <=> Pyruvate + CO2 (R00217, EC 4.1.1.112). Catalysed by oxaloacetate decarboxylase: PCL1606_37440.
* Pyruvate => Acetate. Pyruvate + Ubiquinone + H2O <=> Acetate + Ubiquinol + CO2 (R03145, EC 1.2.5.1). Catalysed by pyruvate dehydrogenase (quinone): PCL1606_24760.
* Acetate <=> Acetyl-CoA. Succinyl-CoA + Acetate <=> Acetyl-CoA + Succinate (R10343, EC 2.8.3.18). Catalysed by succinyl-CoA:acetate CoA-transferase: PCL1606_59640.
* Acetyl-CoA => Malonyl-CoA. ATP + Acetyl-CoA + HCO3- <=> ADP + Orthophosphate + Malonyl-CoA (R00742, EC 6.4.1.2). Catalysed by acetyl-CoA carboxylase, biotin carboxylase subunit: PCL1606_54220; acetyl-CoA carboxylase carboxyl transferase subunit alpha: PCL1606_49090; acetyl-CoA carboxylase carboxyl transferase subunit beta: PCL1606_39800.
* Acetyl-CoA => alpha-Isopropylmalate. alpha-Isopropylmalate + CoA <=> Acetyl-CoA + 3-Methyl-2-oxobutanoic acid + H2O (R01213, EC 2.3.3.13). Catalysed by 2-isopropylmalate synthase: PCL1606_13150.
* (R)-Lactate => Pyruvate. (R)-Lactate + Acceptor <=> Pyruvate + Reduced acceptor (R00297, EC 1.1.99.6). Catalysed by D-lactate dehydrogenase: PCL1606_52990.
* (R)-Lactate <=> Pyruvate. (R)-Lactate + NAD+ <=> Pyruvate + NADH + H+ (R00704, EC 1.1.1.28). Catalysed by D-lactate dehydrogenase: PCL1606_17290.
* Oxaloacetate <=> Phosphoenolpyruvate. ATP + Oxaloacetate <=> ADP + Phosphoenolpyruvate + CO2 (R00341, EC 4.1.1.49). Catalysed by phosphoenolpyruvate carboxykinase (ATP): PCL1606_57920.
* Phosphoenolpyruvate => Pyruvate. Nucleoside triphosphate + Pyruvate <=> NDP + Phosphoenolpyruvate (R02320, EC 2.7.1.40). Catalysed by pyruvate kinase: PCL1606_14590, PCL1606_44110.
* (S)-Malate <=> Fumarate. (S)-Malate <=> Fumarate + H2O (R01082, EC 4.2.1.2). Catalysed by fumarate hydratase, class I: PCL1606_14540; fumarate hydratase, class II: PCL1606_18450, PCL1606_51840.
* (S)-Malate <=> Oxaloacetate. (S)-Malate + FAD <=> Oxaloacetate + FADH2 (R01257, EC 1.1.5.4). Catalysed by malate dehydrogenase (quinone): PCL1606_11350, PCL1606_23890.
* Ethanol <=> Acetaldehyde. Ethanol + NADP+ <=> Acetaldehyde + NADPH + H+ (R00746, EC 1.1.1.2). Catalysed by alcohol dehydrogenase (NADP+): PCL1606_25880, PCL1606_42160.
* Acetaldehyde <=> Acetate. Acetaldehyde + NAD+ + H2O <=> Acetate + NADH + H+ (R00710, EC 1.2.1.3). Catalysed by aldehyde dehydrogenase (NAD+): PCL1606_34590, PCL1606_35160.
* Acetaldehyde <=> Acetate. Acetaldehyde + NADP+ + H2O <=> Acetate + NADPH + H+ (R00711, EC 1.2.1.-). Catalysed by aldehyde dehydrogenase: PCL1606_07960.
* Ethanol <=> Acetaldehyde. Ethanol + NAD+ <=> Acetaldehyde + NADH + H+ (R00754, EC 1.1.1.1). Catalysed by S-(hydroxymethyl)glutathione dehydrogenase / alcohol dehydrogenase: PCL1606_49000; alcohol dehydrogenase: PCL1606_47140.
* (R)-S-Lactoylglutathione => (R)-Lactate. (R)-S-Lactoylglutathione + H2O <=> Glutathione + (R)-Lactate (R01736, EC 3.1.2.6). Catalysed by hydroxyacylglutathione hydrolase: PCL1606_11760, PCL1606_33720.
* (R)-Lactaldehyde <=> Methylglyoxal. (R)-Lactaldehyde + NAD+ <=> Methylglyoxal + NADH + H+ (R02527, EC 1.1.1.79). Catalysed by glyoxylate/hydroxypyruvate reductase: PCL1606_20250.
* Methylglyoxal => (R)-Lactate. (R)-Lactate <=> Methylglyoxal + H2O (R09796, EC 4.2.1.130). Catalysed by D-lactate dehydratase / protein deglycase: PCL1606_34340.
* (R)-S-Lactoylglutathione <=> Methylglyoxal. (R)-S-Lactoylglutathione <=> Glutathione + Methylglyoxal (R02530, EC 4.4.1.5). Catalysed by lactoylglutathione lyase: PCL1606_26790, PCL1606_37320.
* Ethanol => Acetaldehyde. Ethanol + Ubiquinone <=> Acetaldehyde + Ubiquinol (R09479, EC 1.1.5.5). Catalysed by alcohol dehydrogenase (quinone), cytochrome c subunit: PCL1606_60240.

Other genes on the map:
* PCL1606_51000: 2-ketogluconate reductase [K00090; EC 1.1.1.79, 1.1.1.81, 1.1.1.215]

This pathway is Pyruvate metabolism - Pseudomonas chlororaphis PCL1606.
KEGG pathway pcz00620
Class: Metabolism > Carbohydrate metabolism

Modules complete in this genome:
* Pyruvate oxidation, pyruvate => acetyl-CoA (M00307)
